One subsystem of Model Exported from COBRA Toolbox (emilpaulitz/PCM), a genome-scale metabolic model of Arabidopsis thaliana: 21 reactions and 15 genes.

- Adenosine 5-triphosphate + L-Alanine + tRNA(Ala) → Diphosphate, Pyrophosphate + Adenosine 5-monophosphate + L-Alanyl-tRNA in the chloroplast. L-alanine:tRNA(Ala) ligase (AMP-forming) (EC 6.1.1.7), encoded by EMB1030 [At5g22800]. Imported from aragem model, gpr from Uniprot
- Adenosine 5-triphosphate + Cysteine + tRNA(Cys) ⇌ Diphosphate, Pyrophosphate + Adenosine 5-monophosphate + L-Cysteinyl-tRNA(Cys) in the chloroplast. L-Cysteine:tRNA(Cys) ligase (AMP-forming) (EC 6.1.1.16), encoded by SYCO ARATH [At2g31170].
- Adenosine 5-triphosphate + L-Methionine + tRNA(Met) ⇌ Diphosphate, Pyrophosphate + Adenosine 5-monophosphate + L-Methionyl-tRNA in the chloroplast. L-Methionine:tRNAMet ligase (AMP-forming) (EC 6.1.1.10), encoded by OVA1 [At3g55400].
- Adenosine 5-triphosphate + L-Isoleucine + tRNA(Ile) ⇌ Diphosphate, Pyrophosphate + Adenosine 5-monophosphate + L-Isoleucyl-tRNA(Ile) in the chloroplast. L-Isoleucine:tRNA(Ile) ligase (AMP-forming) (EC 6.1.1.5), encoded by OVA2 [At5g49030].
- Adenosine 5-triphosphate + L-Valine + tRNA(Val) ⇌ Diphosphate, Pyrophosphate + Adenosine 5-monophosphate + L-Valyl-tRNA(Val) in the chloroplast. L-Valine:tRNAVal ligase (AMP-forming) (EC 6.1.1.9), encoded by EMB2247 [At5g16715].
- Adenosine 5-triphosphate + L-Tryptophan + tRNA(Trp) ⇌ Diphosphate, Pyrophosphate + Adenosine 5-monophosphate + L-Tryptophanyl-tRNA(Trp) in the chloroplast. L-Tryptophan -tRNA(Trp) ligase (AMP-forming) (EC 6.1.1.2), encoded by OVA4 [At2g25840].
- Adenosine 5-triphosphate + Glutamine + tRNA(Gln) ⇌ Diphosphate, Pyrophosphate + Adenosine 5-monophosphate + Glutaminyl-tRNA in the chloroplast. L-glutamine:tRNA(Gln) ligase (AMP-forming) (EC 6.1.1.18), no gene assigned.
- Adenosine 5-triphosphate + L-Histidine + tRNA(His) ⇌ Diphosphate, Pyrophosphate + Adenosine 5-monophosphate + L-Histidyl-tRNA(His) in the chloroplast. L-histidine:tRNA(His) ligase (AMP-forming) (EC 6.1.1.21), no gene assigned.
- Adenosine 5-triphosphate + L-Leucine + tRNA(Leu) ⇌ Diphosphate, Pyrophosphate + Adenosine 5-monophosphate + L-Leucyl-tRNA in the chloroplast. L-leucine:tRNA(Leu) ligase (AMP-forming) (EC 6.1.1.4), no gene assigned.
- Adenosine 5-triphosphate + Phenylalanine + tRNA(Phe) ⇌ Diphosphate, Pyrophosphate + Adenosine 5-monophosphate + L-Phenylalanyl-tRNA(Phe) in the chloroplast. L-phenylalanine:tRNA(Ala) ligase (AMP-forming) (EC 6.1.1.20), no gene assigned.
- Adenosine 5-triphosphate + L-Threonine + tRNA(Thr) ⇌ Diphosphate, Pyrophosphate + Adenosine 5-monophosphate + L-Threonyl-tRNA(Thr) in the chloroplast. L-threonine:tRNA(Thr) ligase (AMP-forming) (EC 6.1.1.3), no gene assigned.
- Adenosine 5-triphosphate + L-Arginine + tRNA(Arg) → Diphosphate, Pyrophosphate + Adenosine 5-monophosphate + L-Arginyl-tRNA(Arg) in the chloroplast. L-arginine:tRNA(Arg) ligase (AMP-forming) (EC 6.1.1.19), encoded by emb1027 [At4g26300]. Imported from aragem model, gpr from Uniprot
- Adenosine 5-triphosphate + Glycine + tRNA(Gly) → Diphosphate, Pyrophosphate + Adenosine 5-monophosphate + Glycyl-tRNA(Gly) in the chloroplast. glycine:tRNA(Gly) ligase (AMP-forming) (EC 6.1.1.14), encoded by EDD1 [At3g48110]. Imported from aragem model, gpr from Uniprot
- Adenosine 5-triphosphate + Serine + tRNA(Ser) → Diphosphate, Pyrophosphate + Adenosine 5-monophosphate + L-Seryl-tRNA(Ser) in the chloroplast. L-serine:tRNA(Ser) ligase (AMP-forming) (EC 6.1.1.11), encoded by SRS [At1g11870]. Imported from aragem model, gpr from Uniprot
- Adenosine 5-triphosphate + Lysine + tRNA(Lys) → Diphosphate, Pyrophosphate + Adenosine 5-monophosphate + L-Lysyl-tRNA in the chloroplast. L-lysine:tRNALys ligase (AMP-forming) (EC 6.1.1.6), encoded by OVA5 [At3g13490]. Imported from aragem model, gpr from Uniprot
- Adenosine 5-triphosphate + L-Asparagine + tRNA(Asn) → Diphosphate, Pyrophosphate + Adenosine 5-monophosphate + L-Asparaginyl-tRNA(Asn) in the chloroplast. L-asparagine:tRNA(Asn) ligase (AMP-forming) (EC 6.1.1.22), encoded by NS1 [At4g17300]. Imported from aragem model, gpr from Uniprot
- Adenosine 5-triphosphate + Aspartate + tRNA(Asp) → Diphosphate, Pyrophosphate + Adenosine 5-monophosphate + L-Aspartyl-tRNA(Asp) in the chloroplast. L-aspartate:tRNA(Asp) ligase (AMP-forming) (EC 6.1.1.12, 6.1.1.23), encoded by AT4G33760 [At4g33760]. Imported from aragem model, gpr from Uniprot
- Adenosine 5-triphosphate + L-Tyrosine + tRNA(Tyr) → Diphosphate, Pyrophosphate + Adenosine 5-monophosphate + L-Tyrosyl-tRNA(Tyr) in the chloroplast. L-tyrosine:tRNA(Tyr) ligase (AMP-forming) (EC 6.1.1.1), encoded by EMB2768 [At3g02660]. Imported from aragem model, gpr from Uniprot
- Adenosine 5-triphosphate + L-Proline + tRNA(Pro) → Diphosphate, Pyrophosphate + Adenosine 5-monophosphate + L-Prolyl-tRNA(Pro) in the chloroplast. L-proline:tRNA(Pro) ligase (AMP-forming) (EC 6.1.1.15), encoded by OVA6 [At5g52520]. Imported from aragem model, gpr from Uniprot
- Adenosine 5-triphosphate + Glutamate + tRNA(Gln) → Diphosphate, Pyrophosphate + Adenosine 5-monophosphate + L-Glutamyl-tRNA(Gln) in the chloroplast. L-glutamate:tRNA(Gln) ligase (AMP-forming) (EC 6.1.1.24), no gene assigned. Evidence and GPR from Uniprot or BRENDA
- H2O, water + Adenosine 5-triphosphate + Glutamine + L-Glutamyl-tRNA(Gln) → Adenosine 5-diphosphate + Orthophosphate + Glutamate + H+, proton + Glutaminyl-tRNA in the chloroplast. Glu-tRNA(Gln):L-glutamine amido-ligase (ADP-forming) (EC 6.3.5.7), encoded by AT3G25660 [At3g25660]. Evidence and GPR from Uniprot or BRENDA

Genes: EMB1030, emb1027, SYCO ARATH, EDD1, SRS, OVA5, OVA1, NS1, OVA2, EMB2247, AT4G33760, EMB2768, OVA4, OVA6, AT3G25660

Subsystem: Aminoacyl-tRNA biosynthesis